One subsystem of AGORA2 Enterococcus faecalis T4, a genome-scale metabolic model of Enterococcus faecalis T4, version 2.01: 173 reactions and 180 genes (part 1 of 2).

reaction | equation | compartment | EC | gene rule | PMID
1,5-Diaminopentane (cadaverine) export | 1,5-Diaminopentane [cytosol] -> 1,5-Diaminopentane [extracellular space] | several | - | - | -
2-Oxobutanoate transport via proton symport, reversible | 2-Oxobutanoate [extracellular space] + proton [extracellular space] <-> 2-Oxobutanoate [cytosol] + proton [cytosol] | several | - | - | -
4-aminobenzoic acid transport via proton symport | 4-Aminobenzoate [extracellular space] + proton [extracellular space] -> 4-Aminobenzoate [cytosol] + proton [cytosol] | several | - | - | -
5-Fluorouracil transport via Faciliated Diffusion | 5-Fluorouracil [extracellular space] <-> 5-Fluorouracil [cytosol] | several | - | - | -
Acetaldehyde Reversible Transport | Acetaldehyde [extracellular space] <-> Acetaldehyde [cytosol] | several | - | - | -
N-acetylglucosamine transport via proton symport irreversible | N-acetyl-D-glucosamine [extracellular space] + proton [extracellular space] -> N-acetyl-D-glucosamine [cytosol] + proton [cytosol] | several | - | - | -
N-Acetyl-D-glucosamine transport via PEP:Pyr PTS | N-acetyl-D-glucosamine [extracellular space] + Phosphoenolpyruvate [cytosol] -> N-acetyl-D-glucosamine 6-phosphate(2-) [cytosol] + Pyruvate [cytosol] | several | 2.7.1.69 | WUA_RS06500 and unknown gene and (WUA_RS05990 or WUA_RS05985 or WUA_RS10120) and (WUA_RS05985 or WUA_RS10120 or WUA_RS05990) | -
Transport of Pyruvate Reversible via Proton Symport | proton [extracellular space] + Pyruvate [extracellular space] <-> proton [cytosol] + Pyruvate [cytosol] | several | - | - | -
R acetoin diffusion | (R)-Acetoin [extracellular space] <-> (R)-Acetoin [cytosol] | several | - | - | -
acetate transporter | Acetate [extracellular space] <-> Acetate [cytosol] | several | - | - | -
adenine transport in via proton symport | Adenine [extracellular space] + proton [extracellular space] -> Adenine [cytosol] + proton [cytosol] | several | - | - | -
Adenosine Transport Cnt3 | Adenosine [extracellular space] + proton [extracellular space] <-> Adenosine [cytosol] + proton [cytosol] | several | - | - | -
Adenosylcobalamin transport via ABC system | Adenosylcobalamin [extracellular space] + ATP [cytosol] + Water [cytosol] -> Adenosylcobalamin [cytosol] + ADP [cytosol] + proton [cytosol] + hydrogenphosphate [cytosol] | several | - | 1169253.3.1454_54.peg or 1169253.3.1455_56.peg | -
L-alanyl-L-aspartate transport via ABC system | L-alanyl-L-aspartate [extracellular space] + ATP [cytosol] + Water [cytosol] -> ADP [cytosol] + L-alanyl-L-aspartate [cytosol] + proton [cytosol] + hydrogenphosphate [cytosol] | several | - | (WUA_RS16920 or WUA_RS07390) or (WUA_RS07380 or WUA_RS16910) or (WUA_RS07385 or WUA_RS16925) or (WUA_RS16625 or WUA_RS10110 or WUA_RS06955 or WUA_RS04035 or WUA_RS16820 or WUA_RS11765 or WUA_RS08230 or WUA_RS06090 or WUA_RS16905 or WUA_RS15420 or WUA_RS06085 or WUA_RS07365) | -
L-alanyl-L-glutamine transport via ABC system | L-alanyl-L-glutamine [extracellular space] + ATP [cytosol] + Water [cytosol] -> ADP [cytosol] + L-alanyl-L-glutamine [cytosol] + proton [cytosol] + hydrogenphosphate [cytosol] | several | - | (WUA_RS16920 or WUA_RS07390) or (WUA_RS16910 or WUA_RS07380) or (WUA_RS07385 or WUA_RS16925) or (WUA_RS16905 or WUA_RS15420 or WUA_RS06090 or WUA_RS07365 or WUA_RS06085 or WUA_RS16820 or WUA_RS11765 or WUA_RS10110 or WUA_RS16625 or WUA_RS06955 or WUA_RS04035 or WUA_RS08230) | -
L-alanyl-L-glutamate transport via ABC system | L-alanyl-L-glutamate [extracellular space] + ATP [cytosol] + Water [cytosol] -> ADP [cytosol] + L-alanyl-L-glutamate [cytosol] + proton [cytosol] + hydrogenphosphate [cytosol] | several | - | (WUA_RS07390 or WUA_RS16920) or (WUA_RS07380 or WUA_RS16910) or (WUA_RS16925 or WUA_RS07385) or (WUA_RS06085 or WUA_RS07365 or WUA_RS06090 or WUA_RS15420 or WUA_RS16905 or WUA_RS08230 or WUA_RS04035 or WUA_RS06955 or WUA_RS10110 or WUA_RS16625 or WUA_RS11765 or WUA_RS16820) | -
L-alanylglycine transport via ABC system | L-alanylglycine [extracellular space] + ATP [cytosol] + Water [cytosol] -> ADP [cytosol] + L-alanylglycine [cytosol] + proton [cytosol] + hydrogenphosphate [cytosol] | several | - | (WUA_RS16920 or WUA_RS07390) or (WUA_RS07380 or WUA_RS16910) or (WUA_RS07385 or WUA_RS16925) or (WUA_RS06085 or WUA_RS07365 or WUA_RS15420 or WUA_RS16905 or WUA_RS06090 or WUA_RS08230 or WUA_RS11765 or WUA_RS16820 or WUA_RS04035 or WUA_RS06955 or WUA_RS16625 or WUA_RS10110) | -
L-alanyl-L-histidine transport via ABC system | L-alanyl-L-histidine [extracellular space] + ATP [cytosol] + Water [cytosol] -> ADP [cytosol] + L-alanyl-L-histidine [cytosol] + proton [cytosol] + hydrogenphosphate [cytosol] | several | - | (WUA_RS07390 or WUA_RS16920) or (WUA_RS07380 or WUA_RS16910) or (WUA_RS16925 or WUA_RS07385) or (WUA_RS06955 or WUA_RS04035 or WUA_RS10110 or WUA_RS16625 or WUA_RS11765 or WUA_RS16820 or WUA_RS08230 or WUA_RS06090 or WUA_RS15420 or WUA_RS16905 or WUA_RS07365 or WUA_RS06085) | -
L-alanyl-L-leucine transport via ABC system | L-alanyl-L-leucine [extracellular space] + ATP [cytosol] + Water [cytosol] -> ADP [cytosol] + L-alanyl-L-leucine [cytosol] + proton [cytosol] + hydrogenphosphate [cytosol] | several | - | (WUA_RS07390 or WUA_RS16920) or (WUA_RS16910 or WUA_RS07380) or (WUA_RS16925 or WUA_RS07385) or (WUA_RS08230 or WUA_RS06955 or WUA_RS04035 or WUA_RS16625 or WUA_RS10110 or WUA_RS11765 or WUA_RS16820 or WUA_RS07365 or WUA_RS06085 or WUA_RS06090 or WUA_RS15420 or WUA_RS16905) | -
Transport of Alanine via Pat4 | L-alanine [extracellular space] <-> L-alanine [cytosol] | several | - | 1169253.3.985.peg | -
L-alanyl-L-threonine transport via ABC system | L-alanyl-L-threonine [extracellular space] + ATP [cytosol] + Water [cytosol] -> ADP [cytosol] + L-alanyl-L-threonine [cytosol] + proton [cytosol] + hydrogenphosphate [cytosol] | several | - | (WUA_RS07390 or WUA_RS16920) or (WUA_RS07380 or WUA_RS16910) or (WUA_RS16925 or WUA_RS07385) or (WUA_RS08230 or WUA_RS11765 or WUA_RS16820 or WUA_RS06955 or WUA_RS04035 or WUA_RS10110 or WUA_RS16625 or WUA_RS07365 or WUA_RS06085 or WUA_RS15420 or WUA_RS16905 or WUA_RS06090) | -
Allatoin transport in via proton symport | Allantoin [extracellular space] + proton [extracellular space] <-> Allantoin [cytosol] + proton [cytosol] | several | - | WUA_RS17660 or WUA_RS16405 | -
arbutin transport via PEP:Pyr PTS | Arbutin [extracellular space] + Phosphoenolpyruvate [cytosol] -> Arbutin 6-phosphate [cytosol] + Pyruvate [cytosol] | several | - | (WUA_RS14840 or WUA_RS04850 or WUA_RS10580) and (WUA_RS14840 or WUA_RS10580 or WUA_RS04850) and WUA_RS06500 and unknown gene and (WUA_RS14840 or WUA_RS10580 or WUA_RS04850) | -
L-arabinose transport via ABC system | L-arabinose [extracellular space] + ATP [cytosol] + Water [cytosol] -> ADP [cytosol] + L-arabinose [cytosol] + proton [cytosol] + hydrogenphosphate [cytosol] | several | 3.6.3.17 | (WUA_RS13715 and WUA_RS13720 and WUA_RS13725) or WUA_RS07520 | -
L-arginine transport via ABC system | L-arginine [extracellular space] + ATP [cytosol] + Water [cytosol] -> ADP [cytosol] + L-arginine [cytosol] + proton [cytosol] + hydrogenphosphate [cytosol] | several | 3.6.3.21 | 1169253.3.778_30.peg | -
Y+Lat2 Utilized Transport | L-arginine [extracellular space] + Ornithine [cytosol] <-> L-arginine [cytosol] + Ornithine [extracellular space] | several | - | 1169253.3.159.peg | -
L arginine transport in via proton symport | L-arginine [extracellular space] + proton [extracellular space] -> L-arginine [cytosol] + proton [cytosol] | several | - | - | -
arsenobetaine transport in via ABC system | Arsenobetaine [extracellular space] + ATP [cytosol] + Water [cytosol] -> ADP [cytosol] + Arsenobetaine [cytosol] + proton [cytosol] + hydrogenphosphate [cytosol] | several | - | WUA_RS15035 and WUA_RS15035 and WUA_RS15030 | -
L-asparagine reversible transport via proton symport | L-asparagine [extracellular space] + proton [extracellular space] <-> L-asparagine [cytosol] + proton [cytosol] | several | - | - | -
L-aspartate reversible transport via proton symport | L-aspartate [extracellular space] + proton [extracellular space] <-> L-aspartate [cytosol] + proton [cytosol] | several | - | - | -
Calcium transport via proton antiport, irreversible | calcium(2+) [extracellular space] + proton [cytosol] -> calcium(2+) [cytosol] + proton [extracellular space] | several | - | - | -
Cob(1)alamin transport via ABC system | ATP [cytosol] + Cob(I)alamin [extracellular space] + Water [cytosol] -> ADP [cytosol] + Cob(I)alamin [cytosol] + proton [cytosol] + hydrogenphosphate [cytosol] | several | 3.6.3.33 | WUA_RS10765 and WUA_RS10755 and WUA_RS10760 and unknown gene | -
Cob(II)alamin transport via ABC system | ATP [cytosol] + Cob(II)alamin [extracellular space] + Water [cytosol] -> ADP [cytosol] + Cob(II)alamin [cytosol] + proton [cytosol] + hydrogenphosphate [cytosol] | several | - | WUA_RS10765 and WUA_RS10755 and WUA_RS10760 | -
cadmium transport out via ABC system | ATP [cytosol] + Cadmium [cytosol] + Water [cytosol] -> ADP [cytosol] + Cadmium [extracellular space] + proton [cytosol] + hydrogenphosphate [cytosol] | several | 3.6.3.3, 3.6.3.46 | WUA_RS09905 or WUA_RS07205 or WUA_RS06725 or WUA_RS14960 | -
cellobiose transport via PEPPyr PTS | cellobiose [extracellular space] + Phosphoenolpyruvate [cytosol] -> 6-Phospho-beta-D-glucosyl-(1,4)-D-glucose [cytosol] + Pyruvate [cytosol] | several | - | (WUA_RS07925 and (WUA_RS07035 or WUA_RS04960 or WUA_RS08705 or WUA_RS11940 or WUA_RS10210 or WUA_RS05740 or WUA_RS07930)) or (WUA_RS08700 or WUA_RS07920 or WUA_RS11660) | -
L-cysteinylglycine transport via ABC system | ATP [cytosol] + L-cysteinylglycine [extracellular space] + Water [cytosol] -> ADP [cytosol] + L-cysteinylglycine [cytosol] + proton [cytosol] + hydrogenphosphate [cytosol] | several | - | (WUA_RS07390 or WUA_RS16920) or (WUA_RS07380 or WUA_RS16910) or (WUA_RS07385 or WUA_RS16925) or (WUA_RS06085 or WUA_RS07365 or WUA_RS15420 or WUA_RS16905 or WUA_RS06090 or WUA_RS08230 or WUA_RS11765 or WUA_RS16820 or WUA_RS04035 or WUA_RS06955 or WUA_RS10110 or WUA_RS16625) | -
choline transport via ABC system | ATP [cytosol] + Choline [extracellular space] + Water [cytosol] -> ADP [cytosol] + Choline [cytosol] + proton [cytosol] + hydrogenphosphate [cytosol] | several | - | WUA_RS07170 and WUA_RS07155 and WUA_RS07165 and WUA_RS07160 | -
Choline ABC transport | ATP [cytosol] + Choline sulfate [extracellular space] + Water [cytosol] -> ADP [cytosol] + Choline sulfate [cytosol] + proton [cytosol] + hydrogenphosphate [cytosol] | several | - | WUA_RS07170 and WUA_RS07165 and WUA_RS07160 and WUA_RS07155 | -
citrate transport in via proton symport | Citrate [extracellular space] + proton [extracellular space] -> Citrate [cytosol] + proton [cytosol] | several | - | - | -
CO2 Transporter via Diffusion | Carbon dioxide [extracellular space] <-> Carbon dioxide [cytosol] | several | - | - | -
cobalt transport in/out via permease (no H+) | Co2+ [cytosol] <-> Co2+ [extracellular space] | several | - | WUA_RS07795 | -
L-carnitine transport via ABC system | ATP [cytosol] + L-Carnitine [extracellular space] + Water [cytosol] -> ADP [cytosol] + L-Carnitine [cytosol] + proton [cytosol] + hydrogenphosphate [cytosol] | several | - | WUA_RS07170 and WUA_RS07165 and WUA_RS07155 and WUA_RS07160 | -
cytosine transport in via proton symport | cytosine [extracellular space] + proton [extracellular space] -> cytosine [cytosol] + proton [cytosol] | several | - | WUA_RS17660 | -
Crotono-betaine ABC transport | ATP [cytosol] + crotonobetaine [extracellular space] + Water [cytosol] -> ADP [cytosol] + crotonobetaine [cytosol] + proton [cytosol] + hydrogenphosphate [cytosol] | several | - | WUA_RS15035 and WUA_RS15030 and WUA_RS15035 | -
L-cysteine reversible transport via proton symport | L-cysteine [extracellular space] + proton [extracellular space] <-> L-cysteine [cytosol] + proton [cytosol] | several | - | - | -
Gemcitabine (2,2-difluorodeoxycytidine) Purine nucleoside ABC transporter | ATP [cytosol] + Gemcitabine [extracellular space] + Water [cytosol] -> ADP [cytosol] + Gemcitabine [cytosol] + proton [cytosol] + hydrogenphosphate [cytosol] | several | - | 1169253.3.185_22.peg or 1169253.3.186_23.peg or 1169253.3.187_24.peg or 1169253.3.188_25.peg | -
2,2-Difluorodeoxyuridine export | 2,2-Difluorodeoxyuridine [cytosol] -> 2,2-Difluorodeoxyuridine [extracellular space] | several | - | 1169253.3.185_22.peg or 1169253.3.186_23.peg or 1169253.3.187_24.peg or 1169253.3.188_25.peg | -
L-Dopa/Dopamine antiport | L-dopa [extracellular space] + Dopamine [cytosol] <-> L-dopa [cytosol] + Dopamine [extracellular space] | several | - | 1169253.3.541.peg | -
L-Dopa/Dopamine antiport via Na+ and proton | L-dopa [extracellular space] + Dopamine [cytosol] + proton [cytosol] + Sodium [extracellular space] <-> L-dopa [cytosol] + Dopamine [extracellular space] + proton [extracellular space] + Sodium [cytosol] | several | - | 1169253.3.542.peg | -
Deoxyribose transport via ABC system | ATP [cytosol] + 2-deoxy-D-ribose [extracellular space] + Water [cytosol] -> ADP [cytosol] + 2-deoxy-D-ribose [cytosol] + proton [cytosol] + hydrogenphosphate [cytosol] | several | - | unknown gene and WUA_RS16220 and unknown genes | -
Ethanolamine transport in via proton symport | Ethanolamine [extracellular space] + proton [extracellular space] -> Ethanolamine [cytosol] + proton [cytosol] | several | - | WUA_RS10665 | -
ethanol reversible transport via proton symport | Ethanol [extracellular space] + proton [extracellular space] <-> Ethanol [cytosol] + proton [cytosol] | several | - | - | -
5-fluorocytosine transport via Faciliated Diffusion | 5-Fluorocytosine [extracellular space] <-> 5-Fluorocytosine [cytosol] | several | - | - | -
iron (II) transport via ABC system | ATP [cytosol] + Fe2+ [extracellular space] + Water [cytosol] -> ADP [cytosol] + Fe2+ [cytosol] + proton [cytosol] + hydrogenphosphate [cytosol] | several | - | WUA_RS05585 | -
iron (III) transport via ABC system | ATP [cytosol] + Fe3+ [extracellular space] + Water [cytosol] -> ADP [cytosol] + Fe3+ [cytosol] + proton [cytosol] + hydrogenphosphate [cytosol] | several | 3.6.3.30 | - | -
Ferrichrome transport via ABC module | ATP [cytosol] + Ferrichrome [extracellular space] + Water [cytosol] -> ADP [cytosol] + Ferrichrome [cytosol] + proton [cytosol] + hydrogenphosphate [cytosol] | several | - | (WUA_RS16825 and (WUA_RS16840 or WUA_RS16835) and WUA_RS16830) or unknown genes and WUA_RS04425 and unknown gene) | -
Folate Transport by ABCa11 | ATP [cytosol] + Folate [cytosol] + Water [cytosol] -> ADP [cytosol] + Folate [extracellular space] + proton [cytosol] + hydrogenphosphate [cytosol] | several | - | 1169253.3.825_25.peg | -
Folate secretion | Folate [cytosol] -> Folate [extracellular space] | several | - | - | -
formate transport in via proton symport | Formate [extracellular space] + proton [extracellular space] <-> Formate [cytosol] + proton [cytosol] | several | - | WUA_RS16770 or WUA_RS09835 | -
D-fructose transport via PEP:Pyr PTS | D-Fructose [extracellular space] + Phosphoenolpyruvate [cytosol] -> D-Fructose 1-phosphate [cytosol] + Pyruvate [cytosol] | several | - | unknown gene and (WUA_RS10135 or WUA_RS06530 or WUA_RS10145 or WUA_RS13945) and (WUA_RS13945 or WUA_RS10140 or WUA_RS10145 or WUA_RS06530 or WUA_RS10135) and WUA_RS06500 and (WUA_RS06530 or WUA_RS10135 or WUA_RS13945 or WUA_RS10145) | -
Transport of D-Fructose via Uniport | D-Fructose [extracellular space] <-> D-Fructose [cytosol] | several | - | - | -
Galactitol transport via PEP:Pyr PTS | galactitol [extracellular space] + Phosphoenolpyruvate [cytosol] -> Galactitol 1-phosphate [cytosol] + Pyruvate [cytosol] | several | - | WUA_RS06500 and WUA_RS14000 and WUA_RS13995 and WUA_RS13990 and unknown gene | -
D-galactose transport via ABC system | ATP [cytosol] + D-Galactose [extracellular space] + Water [cytosol] -> ADP [cytosol] + D-Galactose [cytosol] + proton [cytosol] + hydrogenphosphate [cytosol] | several | 3.6.3.17 | - | -
Galactose Transport (Uniport) | D-Galactose [extracellular space] <-> D-Galactose [cytosol] | several | - | - | -
D-glucosamine transport via PEP:Pyr PTS | D-Glucosamine [extracellular space] + Phosphoenolpyruvate [cytosol] -> D-Glucosamine 6-phosphate [cytosol] + Pyruvate [cytosol] | several | - | WUA_RS06500 and unknown gene | -
gbbtn[c] ABC transport | ATP [cytosol] + gamma-butyrobetaine [extracellular space] + Water [cytosol] -> ADP [cytosol] + gamma-butyrobetaine [cytosol] + proton [cytosol] + hydrogenphosphate [cytosol] | several | - | WUA_RS15035 and WUA_RS15030 and WUA_RS15035 | -
D-gluconate transport via proton symport, reversible | D-gluconate [extracellular space] + proton [extracellular space] <-> D-gluconate [cytosol] + proton [cytosol] | several | - | - | -
D-glucose transport via ABC system | ATP [cytosol] + D-glucose [extracellular space] + Water [cytosol] -> ADP [cytosol] + D-glucose [cytosol] + proton [cytosol] + hydrogenphosphate [cytosol] | several | 3.6.3.17 | (WUA_RS13715 and WUA_RS13720 and WUA_RS13725) or WUA_RS07520 | -
D-glucose transport via PEP:Pyr PTS | D-glucose [extracellular space] + Phosphoenolpyruvate [cytosol] -> D-Glucose 6-phosphate [cytosol] + Pyruvate [cytosol] | several | - | unknown genes and WUA_RS14300) or (unknown gene and WUA_RS14300 and unknown genes and WUA_RS06500) or ((WUA_RS03800 or WUA_RS07615) and (WUA_RS07615 or WUA_RS03800)) | -
L-glutamine transport via ABC system | ATP [cytosol] + L-glutamine [extracellular space] + Water [cytosol] -> ADP [cytosol] + L-glutamine [cytosol] + proton [cytosol] + hydrogenphosphate [cytosol] | several | 3.6.3.21 | 1169253.3.1488_24.peg | -
L-glutamate transport via proton symport, reversible | L-glutamate [extracellular space] + proton [extracellular space] <-> L-glutamate [cytosol] + proton [cytosol] | several | - | WUA_RS05145 | -
Glycyl-L-asparagine transport via ABC system | ATP [cytosol] + Glycyl-L-asparagine [extracellular space] + Water [cytosol] -> ADP [cytosol] + Glycyl-L-asparagine [cytosol] + proton [cytosol] + hydrogenphosphate [cytosol] | several | - | (WUA_RS07390 or WUA_RS16920) or (WUA_RS16910 or WUA_RS07380) or (WUA_RS16925 or WUA_RS07385) or (WUA_RS16905 or WUA_RS15420 or WUA_RS06090 or WUA_RS06085 or WUA_RS07365 or WUA_RS16820 or WUA_RS11765 or WUA_RS10110 or WUA_RS16625 or WUA_RS04035 or WUA_RS06955 or WUA_RS08230) | -
Glycyl-L-aspartate transport via ABC system | ATP [cytosol] + Glycyl-L-aspartate [extracellular space] + Water [cytosol] -> ADP [cytosol] + Glycyl-L-aspartate [cytosol] + proton [cytosol] + hydrogenphosphate [cytosol] | several | - | (WUA_RS07390 or WUA_RS16920) or (WUA_RS07380 or WUA_RS16910) or (WUA_RS07385 or WUA_RS16925) or (WUA_RS16905 or WUA_RS15420 or WUA_RS06090 or WUA_RS07365 or WUA_RS06085 or WUA_RS16820 or WUA_RS11765 or WUA_RS10110 or WUA_RS16625 or WUA_RS06955 or WUA_RS04035 or WUA_RS08230) | -
Glycine betaine transport via ABC system | ATP [cytosol] + glycine betaine [extracellular space] + Water [cytosol] -> ADP [cytosol] + glycine betaine [cytosol] + proton [cytosol] + hydrogenphosphate [cytosol] | several | - | (WUA_RS15035 and WUA_RS15030 and WUA_RS15035) or WUA_RS06320 or WUA_RS06325 or WUA_RS15030 | -
Gly-Cys ABC transporter | ATP [cytosol] + Gly-Cys [extracellular space] + Water [cytosol] -> ADP [cytosol] + Gly-Cys [cytosol] + proton [cytosol] + hydrogenphosphate [cytosol] | several | - | (WUA_RS07390 or WUA_RS16920) or (WUA_RS07380 or WUA_RS16910) or (WUA_RS16925 or WUA_RS07385) or (WUA_RS10110 or WUA_RS16625 or WUA_RS04035 or WUA_RS06955 or WUA_RS16820 or WUA_RS11765 or WUA_RS08230 or WUA_RS06090 or WUA_RS16905 or WUA_RS15420 or WUA_RS07365 or WUA_RS06085) | -
Glycerol Transport via Channel | Glycerol [cytosol] <-> Glycerol [extracellular space] | several | - | WUA_RS12290 | -
Glycyl-L-glutamine transport via ABC system | ATP [cytosol] + Glycyl-L-glutamine [extracellular space] + Water [cytosol] -> ADP [cytosol] + Glycyl-L-glutamine [cytosol] + proton [cytosol] + hydrogenphosphate [cytosol] | several | - | (WUA_RS16920 or WUA_RS07390) or (WUA_RS07380 or WUA_RS16910) or (WUA_RS07385 or WUA_RS16925) or (WUA_RS08230 or WUA_RS16820 or WUA_RS11765 or WUA_RS10110 or WUA_RS16625 or WUA_RS06955 or WUA_RS04035 or WUA_RS07365 or WUA_RS06085 or WUA_RS16905 or WUA_RS15420 or WUA_RS06090) | -
Glycyl-L-glutamate transport via ABC system | ATP [cytosol] + Glycyl-L-glutamate [extracellular space] + Water [cytosol] -> ADP [cytosol] + Glycyl-L-glutamate [cytosol] + proton [cytosol] + hydrogenphosphate [cytosol] | several | - | (WUA_RS07390 or WUA_RS16920) or (WUA_RS07380 or WUA_RS16910) or (WUA_RS07385 or WUA_RS16925) or (WUA_RS06085 or WUA_RS07365 or WUA_RS15420 or WUA_RS16905 or WUA_RS06090 or WUA_RS08230 or WUA_RS11765 or WUA_RS16820 or WUA_RS06955 or WUA_RS04035 or WUA_RS16625 or WUA_RS10110) | -
Transport of Glycylleucine by the Apical Pept1 Amino Acid Transporters | Glycylleucine [extracellular space] + proton [extracellular space] -> Glycylleucine [cytosol] + proton [cytosol] | several | - | (WUA_RS16920 or WUA_RS07390) or (WUA_RS16910 or WUA_RS07380) or (WUA_RS16925 or WUA_RS07385) or (WUA_RS06090 or WUA_RS15420 or WUA_RS16905 or WUA_RS07365 or WUA_RS06085 or WUA_RS04035 or WUA_RS06955 or WUA_RS16625 or WUA_RS10110 or WUA_RS11765 or WUA_RS16820 or WUA_RS08230) | -
Glycyl-L-methionine transport via ABC system | ATP [cytosol] + Glycyl-L-methionine [extracellular space] + Water [cytosol] -> ADP [cytosol] + Glycyl-L-methionine [cytosol] + proton [cytosol] + hydrogenphosphate [cytosol] | several | - | (WUA_RS07390 or WUA_RS16920) or (WUA_RS07380 or WUA_RS16910) or (WUA_RS16925 or WUA_RS07385) or (WUA_RS08230 or WUA_RS10110 or WUA_RS16625 or WUA_RS04035 or WUA_RS06955 or WUA_RS16820 or WUA_RS11765 or WUA_RS06085 or WUA_RS07365 or WUA_RS06090 or WUA_RS16905 or WUA_RS15420) | -

Subsystem: Transport, extracellular